Retinol metabolism in Aciduliprofundum sp. (strain MAR08-339)
Subsystem of Path2Models BMID000000142749, a genome-scale metabolic model of Aciduliprofundum sp. (strain MAR08-339). It holds 2 reactions and 1 gene.
The model assigns no subsystems; reactions are grouped by the KEGG pathway of their KEGG reaction, so a group may be only a fragment of its pathway. Arrows are two-way because the pipeline did not curate directions.

- H(+) + NADH(2-) + retinal ⇌ all-trans-retinol + NAD(+) in the intracellular. retinol:NAD+ oxidoreductase (EC 1.1.1.1, 1.1.1.105), encoded by ACIM339_RS03340 [AciM339_0689]. KEGG R02124.
- H(+) + retinal + NADPH ⇌ all-trans-retinol + NADP(+) in the intracellular. retinol: NADP+ oxidoreductase (EC 1.1.1.-, 1.1.1.105, 1.1.1.300), encoded by ACIM339_RS03340 [AciM339_0689]. KEGG R08379.